A KEGG organism pathway
Organism: Rhodococcus sp. JVH1 (Prokaryotes > Bacteria > Actinomycetota > Rhodococcus)
Derived from the reference map by orthology, which does not show that the pathway is active here.
Only part of this genome's gene assignments is listed here.

[Reaction sequence 1]
(1) D-Galactose <=> alpha-D-Galactose (R10619, EC 5.1.3.3). Catalysed by aldose 1-epimerase: JVH1_11335.
(2) alpha-D-Galactose => alpha-D-Galactose 1-phosphate. ATP + alpha-D-Galactose <=> ADP + alpha-D-Galactose 1-phosphate (R01092, EC 2.7.1.6). Catalysed by galactokinase: galK (JVH1_08950).
(3) alpha-D-Galactose 1-phosphate + UDP-glucose <=> UDP-alpha-D-galactose + D-Glucose 1-phosphate. UDP-glucose + alpha-D-Galactose 1-phosphate <=> D-Glucose 1-phosphate + UDP-alpha-D-galactose (R00955, EC 2.7.7.12). Catalysed by UDPglucose--hexose-1-phosphate uridylyltransferase: galT (JVH1_08945).
(4) UDP-alpha-D-galactose <=> UDP-glucose. UDP-glucose <=> UDP-alpha-D-galactose (R00291, EC 5.1.3.2). Catalysed by UDP-glucose 4-epimerase: galE (JVH1_01940), JVH1_26990.

[Further reactions]
D-Tagatose 6-phosphate <=> D-Tagatose 1,6-bisphosphate. D-Tagatose 6-phosphate + ATP <=> D-Tagatose 1,6-bisphosphate + ADP (R03236, EC 2.7.1.11). Catalysed by 6-phosphofructokinase 2: JVH1_37330; ATP-dependent phosphofructokinase / diphosphate-dependent phosphofructokinase: JVH1_03900.
D-Tagatose 6-phosphate <=> D-Tagatose 1,6-bisphosphate. CTP + D-Tagatose 6-phosphate <=> CDP + D-Tagatose 1,6-bisphosphate (R03237, EC 2.7.1.11). Catalysed by 6-phosphofructokinase 2: JVH1_37330.
D-Tagatose 6-phosphate <=> D-Tagatose 1,6-bisphosphate. UTP + D-Tagatose 6-phosphate <=> UDP + D-Tagatose 1,6-bisphosphate (R03238, EC 2.7.1.11). Catalysed by 6-phosphofructokinase 2: JVH1_37330.
D-Tagatose 6-phosphate <=> D-Tagatose 1,6-bisphosphate. ITP + D-Tagatose 6-phosphate <=> IDP + D-Tagatose 1,6-bisphosphate (R03239, EC 2.7.1.11). Catalysed by 6-phosphofructokinase 2: JVH1_37330.
D-Galactose <=> D-Tagatose (R13545, EC 5.3.1.4). Catalysed by L-arabinose isomerase: JVH1_16005.
alpha-D-Glucose <=> alpha-D-Glucose 6-phosphate. ATP + alpha-D-Glucose <=> ADP + alpha-D-Glucose 6-phosphate (R01786, EC 2.7.1.2). Catalysed by glucokinase: JVH1_10380, JVH1_32145.
Sucrose => D-Glucose + D-Fructose. Sucrose + H2O <=> D-Fructose + D-Glucose (R00801, EC 3.2.1.20). Catalysed by alpha-glucosidase: JVH1_30400.
D-Glucose 1-phosphate <=> UDP-glucose. UTP + D-Glucose 1-phosphate <=> Diphosphate + UDP-glucose (R00289, EC 2.7.7.9). Catalysed by UTP--glucose-1-phosphate uridylyltransferase: JVH1_08160.
D-Glucose 1-phosphate <=> alpha-D-Glucose 6-phosphate (R00959, EC 5.4.2.2). Catalysed by phosphoglucomutase: pgm (JVH1_04225).

Name of this pathway: Galactose metabolism - Rhodococcus sp. JVH1
KEGG pathway rhoj00052
Class: Metabolism > Carbohydrate metabolism

[Modules complete in this genome]
Galactose degradation, Leloir pathway, galactose => alpha-D-glucose-1P (M00632)
UDP-Gal biosynthesis, Gal => UDP-Gal (M00554)
UDP-Galf biosynthesis, UDP-Glc => UDP-Galf (M01004)
